Glyoxylate and dicarboxylate metabolism in Riemerella anatipestifer (strain RA-GD)
Subsystem of Path2Models BMID000000142566, a genome-scale metabolic model of Riemerella anatipestifer (strain RA-GD). It holds 11 reactions and 10 genes.
The model assigns no subsystems; reactions are grouped by the KEGG pathway of their KEGG reaction, so a group may be only a fragment of its pathway. Arrows are two-way because the pipeline did not curate directions.

1. isocitrate hydro-lyase (cis-aconitate-forming), EC 4.2.1.3
   H2O + cis-aconitate(3-) ⇌ isocitrate(3-)  (intracellular)
   Genes: RIA_0372

2. citrate hydro-lyase (cis-aconitate-forming), EC 4.2.1.3, 4.2.1.4
   H2O + cis-aconitate(3-) ⇌ citrate  (intracellular)
   Genes: RIA_0372

3. acetyl-CoA:oxaloacetate C-acetyltransferase (thioester-hydrolysing), EC 2.3.3.1, 2.3.3.3, 4.1.3.7
   H2O + acetyl-CoA(4-) + oxaloacetate ⇌ H(+) + CoA + citrate  (intracellular)
   Genes: RIA_1364

4. Acetyl-CoA:acetyl-CoA C-acetyltransferase, EC 2.3.1.16, 2.3.1.9
   CoA + acetoacetyl-CoA(4-) ⇌ 2 acetyl-CoA(4-)  (intracellular)
   Genes: RIA_1553

5. L-Glutamate:ammonia ligase (ADP-forming), EC 6.3.1.2
   H(+) + L-glutamine zwitterion + ADP + phosphate ⇌ NH4(+) + ATP + L-glutamate  (intracellular)
   Genes: RIA_0945

6. glycine synthase, EC 1.4.4.2, 1.8.1.4, 2.1.2.10
   glycine + (6S)-5,6,7,8-tetrahydrofolate + NAD(+) ⇌ NADH(2-) + CO(2) + NH4(+) + (6R)-5,10-methylenetetrahydrofolate  (intracellular)
   Genes: RIA_0669 or RIA_2132

7. 5,10-Methylenetetrahydrofolate:glycine hydroxymethyltransferase, EC 2.1.2.1
   (6R)-5,10-methylenetetrahydrofolate + H2O + glycine ⇌ L-serine + (6S)-5,6,7,8-tetrahydrofolate  (intracellular)
   Genes: RIA_1486 or RIA_2132

8. L-Serine:glyoxylate aminotransferase, EC 2.6.1.45
   L-serine + glyoxylate ⇌ glycine + 3-hydroxypyruvate  (intracellular)
   Genes: RIA_1486

9. (S)-malate:NAD+ oxidoreductase, EC 1.1.1.299, 1.1.1.37, 1.1.1.38
   H(+) + NADH(2-) + oxaloacetate ⇌ NAD(+) + (S)-malate  (intracellular)
   Genes: RIA_1625

10. (3R)-3-Hydroxybutanoyl-CoA hydro-lyase, EC 1.1.1.36, 4.2.1.55
   H2O + crotonoyl-CoA(4-) ⇌ (R)-3-hydroxybutanoyl-CoA(4-)  (intracellular)
   Genes: RIA_0788

11. hydrogen-peroxide:hydrogen-peroxide oxidoreductase, EC 1.11.1.21, 1.11.1.6
   2 H2O + dioxygen ⇌ 2 hydrogen peroxide  (intracellular)
   Genes: RIA_0786

Genes: RIA_0372, RIA_1364, RIA_1625, RIA_1553, RIA_0945, RIA_1486, RIA_2132, RIA_0788, RIA_0669, RIA_0786